Pathway: Alanine, aspartate and glutamate metabolism - Sphingomonas sp. gentR
KEGG pathway spge00250
Organism: Sphingomonas sp. gentR
The steps and any description are KEGG's general ones. This genome's genes are matched to them by orthology.
Only part of this genome's gene assignments is listed here.
Class: Metabolism > Amino acid metabolism

[Reactions]
L-Glutamate <=> Ammonia + 2-Oxoglutarate. L-Glutamate + NADP+ + H2O <=> 2-Oxoglutarate + Ammonia + NADPH + H+ (R00248, EC 1.4.1.13). Catalysed by glutamate synthase (NADPH) large chain: gltB (V3I01_00250).
L-Glutamine + 2-Oxoglutarate => L-Glutamate. 2 L-Glutamate + NADP+ <=> L-Glutamine + 2-Oxoglutarate + NADPH + H+ (R00114, EC 1.4.1.13). Catalysed by glutamate synthase (NADPH) large chain: gltB.
L-Glutamine => Ammonia + L-Glutamate. L-Glutamine + H2O <=> L-Glutamate + Ammonia (R00256, EC 6.3.5.5). Catalysed by carbamoyl-phosphate synthase large subunit: carB (V3I01_10875).
L-Glutamine => Carbamoyl phosphate. 2 ATP + L-Glutamine + HCO3- + H2O <=> 2 ADP + Orthophosphate + L-Glutamate + Carbamoyl phosphate (R00575, EC 6.3.5.5). Catalysed by carbamoyl-phosphate synthase large subunit: carB.
L-Glutamine => D-Glucosamine 6-phosphate. L-Glutamine + D-Fructose 6-phosphate <=> L-Glutamate + D-Glucosamine 6-phosphate (R00768, EC 2.6.1.16). Catalysed by glutamine---fructose-6-phosphate transaminase (isomerizing): glmS (V3I01_07640).
L-Glutamine => 5-Phosphoribosylamine. 5-Phosphoribosylamine + Diphosphate + L-Glutamate <=> L-Glutamine + 5-Phospho-alpha-D-ribose 1-diphosphate + H2O (R01072, EC 2.4.2.14). Catalysed by amidophosphoribosyltransferase: purF (V3I01_05740).
